One subsystem of 378_genome (pavan-kumar-s/community_modelling), a genome-scale metabolic model of an organism or community that the file does not name: 9 reactions and 5 genes.

reaction | equation | compartment | EC | gene rule | PMID
NAD+ phosphohydrolase | H2O + NAD => 2 H+ + AMP + Nicotinamide ribonucleotide | cytosol | 3.6.1.9, 3.6.1.19 | NODE_2_978505_978936 or NODE_3_64953_64375 | -
ATP:nicotinamide-nucleotide adenylyltransferase | ATP + Nicotinamide ribonucleotide <=> NAD + PPi | cytosol | 2.7.7.18 | NODE_3_76854_77417 | -
Nicotinamide amidohydrolase | H2O + Nicotinamide => NH3 + Niacin | cytosol | 3.5.1.19 | - | -
Nicotinate D-ribonucleotide:diphosphate phosphoribosyltransferase | PRPP + Niacin => PPi + Nicotinate ribonucleotide | cytosol | 6.3.4.21, 2.4.2.11 | NODE_1_496056_494191 | -
ATP:nicotinamide-nucleotide adenylyltransferase | ATP + Nicotinate ribonucleotide <=> PPi + Deamido-NAD | cytosol | 2.7.7.18 | NODE_3_76854_77417 | -
deamido-NAD+:ammonia ligase (AMP-forming) | ATP + NH3 + Deamido-NAD => 2 H+ + NAD + AMP + PPi | cytosol | 6.3.5.1 | NODE_4_184519_182612 | -
Deamido-NAD+:L-glutamine amido-ligase (AMP-forming) | H2O + ATP + L-Glutamine + Deamido-NAD => 2 H+ + NAD + L-Glutamate + AMP + PPi | cytosol | 6.3.5.1 | NODE_4_184519_182612 | -
Deamino-NAD+ nucleotidohydrolase | H2O + Deamido-NAD => 2 H+ + AMP + Nicotinate ribonucleotide | cytosol | 3.6.1.9, 3.6.1.19 | NODE_2_978505_978936 or NODE_3_64953_64375 | -
nicotinic acid mononucleotide pyrophosphorylase | H2O + ATP + PRPP + Niacin => H+ + ADP + Phosphate + PPi + Nicotinate ribonucleotide | cytosol | 6.3.4.21, 2.4.2.11 | NODE_1_496056_494191 | -

Subsystem: NAD salvage pathway I (PNC VI cycle)